One subsystem of FSW8-bin-3 (celawson87/reverseEcology), a genome-scale metabolic model of an organism or community that the file does not name: 4 reactions and 2 genes.
The model file names no subsystems; reactions are grouped by the subsystem or pathway that their identifiers have in BiGG, VMH, KEGG or MetaCyc, so a group may be only a fragment of its pathway.

- H2O + Taurochenodeoxycholate <-> Taurine + Chenodiol in the cytosol. chenodeoxycholoyltaurine amidohydrolase (EC 3.5.1.24, 3.5.1.74), encoded by FSW8-bin-3_CDS_2854 or FSW8-bin-3_CDS_2467.
- H2O + Taurocholate <-> Taurine + Cholate in the cytosol. Taurocholate amidohydrolase (EC 3.5.1.24), encoded by FSW8-bin-3_CDS_2467 or FSW8-bin-3_CDS_2854.
- H2O + Glycocholate <-> Glycine + Cholate in the cytosol. Glycocholate amidohydrolase (EC 3.5.1.24), encoded by FSW8-bin-3_CDS_2467 or FSW8-bin-3_CDS_2854.
- H2O + Glycochenodeoxycholate <-> Glycine + Chenodiol in the cytosol. Glycochenodeoxycholate amidohydrolase (EC 3.5.1.24), encoded by FSW8-bin-3_CDS_2854 or FSW8-bin-3_CDS_2467.

Genes: FSW8-bin-3_CDS_2854, FSW8-bin-3_CDS_2467

Subsystem: Primary bile acid biosynthesis